Biosynthesis of amino acids - Desulfomicrobium orale
KEGG pathway doa01230
Organism: Desulfomicrobium orale (Prokaryotes > Bacteria > Thermodesulfobacteriota > Desulfomicrobium)
Projected from a reference pathway through KEGG orthologs, so not all of it need apply to this organism.
Class: Pathway map

This map presents a modular architecture of the biosynthesis pathways of twenty amino acids, which may be viewed as consisting of the core part and its extensions. The core part is the KEGG module for conversion of three-carbon compounds from glyceraldehyde-3P to pyruvate, together with the pathways around serine and glycine. This KEGG module is the most conserved one in the KEGG MODULE database and is found in almost all the completely sequenced genomes. The extensions are the pathways containing the reaction modules RM001, RM033, RM032, and RM002 for biosynthesis of branched-chain amino acids (left) and basic amino acids (bottom), and the pathways for biosynthesis of histidine and aromatic amino acids (top right). It is interesting to note that the so-called essential amino acids that cannot be synthesized in human and other organisms generally appear in these extensions. Furthermore, the bottom extension of basic amino acids appears to be most divergent containing multiple pathways for lysine biosynthesis and multiple gene sets for arginine biosynthesis.

## Valine/isoleucine biosynthesis, pyruvate => valine / 2-oxobutanoate => isoleucine (module M00019, complete in this genome)
Step 1: Pyruvate => (S)-2-Acetolactate. (S)-2-Acetolactate + CO2 <=> 2 Pyruvate (R00226, EC 2.2.1.6). Catalysed by acetolactate synthase I/II/III large subunit: AXF15_11320; acetolactate synthase I/III small subunit: AXF15_11315.
Step 2: (S)-2-Acetolactate <=> 3-Hydroxy-3-methyl-2-oxobutanoic acid (R05071, EC 1.1.1.86). Catalysed by ketol-acid reductoisomerase: AXF15_11310.
Step 3: 3-Hydroxy-3-methyl-2-oxobutanoic acid => (R)-2,3-Dihydroxy-3-methylbutanoate. (R)-2,3-Dihydroxy-3-methylbutanoate + NADP+ <=> 3-Hydroxy-3-methyl-2-oxobutanoic acid + NADPH + H+ (R04440, EC 1.1.1.86). Catalysed by ketol-acid reductoisomerase: AXF15_11310.
Alternative to steps 2-3: (S)-2-Acetolactate => (R)-2,3-Dihydroxy-3-methylbutanoate. (R)-2,3-Dihydroxy-3-methylbutanoate + NADP+ <=> (S)-2-Acetolactate + NADPH + H+ (R04439, EC 1.1.1.86). Catalysed by ketol-acid reductoisomerase: AXF15_11310.
Step 4: (R)-2,3-Dihydroxy-3-methylbutanoate => 3-Methyl-2-oxobutanoic acid. (R)-2,3-Dihydroxy-3-methylbutanoate <=> 3-Methyl-2-oxobutanoic acid + H2O (R04441, EC 4.2.1.9). Catalysed by dihydroxy-acid dehydratase: AXF15_04345.
Step 5: 3-Methyl-2-oxobutanoic acid <=> L-Valine. L-Valine + 2-Oxoglutarate <=> 3-Methyl-2-oxobutanoic acid + L-Glutamate (R01214, EC 2.6.1.42). Catalysed by branched-chain amino acid aminotransferase: AXF15_09075, AXF15_11915.
Step 6: New starting compound: 2-Oxobutanoate => (S)-2-Aceto-2-hydroxybutanoate. Pyruvate + 2-Oxobutanoate <=> (S)-2-Aceto-2-hydroxybutanoate + CO2 (R08648, EC 2.2.1.6). Catalysed by acetolactate synthase I/II/III large subunit: AXF15_11320; acetolactate synthase I/III small subunit: AXF15_11315.
Step 7: (S)-2-Aceto-2-hydroxybutanoate <=> (R)-3-Hydroxy-3-methyl-2-oxopentanoate (R05069, EC 1.1.1.86). Catalysed by ketol-acid reductoisomerase: AXF15_11310.
Step 8: (R)-3-Hydroxy-3-methyl-2-oxopentanoate => (R)-2,3-Dihydroxy-3-methylpentanoate. (R)-2,3-Dihydroxy-3-methylpentanoate + NADP+ <=> (R)-3-Hydroxy-3-methyl-2-oxopentanoate + NADPH + H+ (R05068, EC 1.1.1.86). Catalysed by ketol-acid reductoisomerase: AXF15_11310.
Step 9: (R)-2,3-Dihydroxy-3-methylpentanoate => (S)-3-Methyl-2-oxopentanoic acid. (R)-2,3-Dihydroxy-3-methylpentanoate <=> (S)-3-Methyl-2-oxopentanoic acid + H2O (R05070, EC 4.2.1.9). Catalysed by dihydroxy-acid dehydratase: AXF15_04345.
Step 10: (S)-3-Methyl-2-oxopentanoic acid <=> L-Isoleucine. L-Isoleucine + 2-Oxoglutarate <=> (S)-3-Methyl-2-oxopentanoic acid + L-Glutamate (R02199, EC 2.6.1.42). Catalysed by branched-chain amino acid aminotransferase: AXF15_09075, AXF15_11915.

## Glycolysis, core module involving three-carbon compounds (module M00002, complete in this genome)
Step 1: Glycerone phosphate <=> D-Glyceraldehyde 3-phosphate. D-Glyceraldehyde 3-phosphate <=> Glycerone phosphate (R01015, EC 5.3.1.1). Catalysed by triosephosphate isomerase (TIM): AXF15_07605.
Step 2: D-Glyceraldehyde 3-phosphate <=> 3-Phospho-D-glyceroyl phosphate. D-Glyceraldehyde 3-phosphate + Orthophosphate + NAD+ <=> 3-Phospho-D-glyceroyl phosphate + NADH + H+ (R01061, EC 1.2.1.12). Catalysed by glyceraldehyde 3-phosphate dehydrogenase (phosphorylating): AXF15_03730, AXF15_05165.
Step 3: 3-Phospho-D-glyceroyl phosphate <=> 3-Phospho-D-glycerate. ATP + 3-Phospho-D-glycerate <=> ADP + 3-Phospho-D-glyceroyl phosphate (R01512, EC 2.7.2.3). Catalysed by phosphoglycerate kinase: pgk (AXF15_07600).
Step 4: 3-Phospho-D-glycerate <=> 2-Phospho-D-glycerate. 2-Phospho-D-glycerate <=> 3-Phospho-D-glycerate (R01518, EC 5.4.2.12). Catalysed by 2,3-bisphosphoglycerate-independent phosphoglycerate mutase: AXF15_11900; 2,3-bisphosphoglycerate-independent phosphoglycerate mutase: AXF15_01950.
Step 5: 2-Phospho-D-glycerate <=> Phosphoenolpyruvate. 2-Phospho-D-glycerate <=> Phosphoenolpyruvate + H2O (R00658, EC 4.2.1.11). Catalysed by enolase 1/2/3: eno (AXF15_03570).
Step 6: Phosphoenolpyruvate => Pyruvate. ATP + Pyruvate <=> ADP + Phosphoenolpyruvate (R00200, EC 2.7.1.40). Catalysed by pyruvate kinase: AXF15_05345.

## Ornithine biosynthesis, glutamate => ornithine (module M00028, complete in this genome)
Step 1: L-Glutamate => N-Acetyl-L-glutamate. Acetyl-CoA + L-Glutamate <=> CoA + N-Acetyl-L-glutamate (R00259, EC 2.3.1.1). Catalysed by amino-acid N-acetyltransferase: AXF15_09325; glutamate N-acetyltransferase / amino-acid N-acetyltransferase: AXF15_06000.
Step 2: N-Acetyl-L-glutamate => N-Acetyl-L-glutamate 5-phosphate. ATP + N-Acetyl-L-glutamate <=> ADP + N-Acetyl-L-glutamate 5-phosphate (R02649, EC 2.7.2.8). Catalysed by acetylglutamate kinase: AXF15_07300.
Step 3: N-Acetyl-L-glutamate 5-phosphate => N-Acetyl-L-glutamate 5-semialdehyde. N-Acetyl-L-glutamate 5-semialdehyde + Orthophosphate + NADP+ <=> N-Acetyl-L-glutamate 5-phosphate + NADPH + H+ (R03443, EC 1.2.1.38). Catalysed by N-acetyl-gamma-glutamyl-phosphate reductase: argC (AXF15_03975).
Step 4: N-Acetyl-L-glutamate 5-semialdehyde => N-Acetylornithine. N-Acetylornithine + 2-Oxoglutarate <=> N-Acetyl-L-glutamate 5-semialdehyde + L-Glutamate (R02283, EC 2.6.1.11). Catalysed by acetylornithine/N-succinyldiaminopimelate aminotransferase: AXF15_03765.
Step 5: N-Acetylornithine => L-Ornithine. N-Acetylornithine + L-Glutamate <=> L-Ornithine + N-Acetyl-L-glutamate (R02282, EC 2.3.1.35). Catalysed by glutamate N-acetyltransferase / amino-acid N-acetyltransferase: AXF15_06000.

## Pentose phosphate pathway, non-oxidative phase, fructose-6P => ribose-5P (module M00007, complete in this genome)
Step 1: D-Fructose 6-phosphate + D-Glyceraldehyde 3-phosphate <=> D-Erythrose 4-phosphate + D-Xylulose 5-phosphate (R01067, EC 2.2.1.1). Catalysed by transketolase: AXF15_09290.
Step 2: D-Erythrose 4-phosphate + D-Fructose 6-phosphate <=> Sedoheptulose 7-phosphate + D-Glyceraldehyde 3-phosphate. Sedoheptulose 7-phosphate + D-Glyceraldehyde 3-phosphate <=> D-Erythrose 4-phosphate + D-Fructose 6-phosphate (R08575, EC 2.2.1.2). Catalysed by transaldolase: AXF15_00195.
Step 3: Sedoheptulose 7-phosphate + D-Glyceraldehyde 3-phosphate <=> D-Ribose 5-phosphate + D-Xylulose 5-phosphate (R01641, EC 2.2.1.1). Catalysed by transketolase: AXF15_09290.
Step 4: D-Xylulose 5-phosphate <=> D-Ribulose 5-phosphate. D-Ribulose 5-phosphate <=> D-Xylulose 5-phosphate (R01529, EC 5.1.3.1). Catalysed by ribulose-phosphate 3-epimerase: AXF15_04770.
Step 5: D-Ribulose 5-phosphate <=> D-Ribose 5-phosphate. D-Ribose 5-phosphate <=> D-Ribulose 5-phosphate (R01056, EC 5.3.1.6). Catalysed by ribose 5-phosphate isomerase B: AXF15_09295.

## Citrate cycle, first carbon oxidation, oxaloacetate => 2-oxoglutarate (module M00010, complete in this genome)
Step 1: Oxaloacetate + Acetyl-CoA => Citrate. Citrate + CoA <=> Acetyl-CoA + H2O + Oxaloacetate (R00351, EC 2.3.3.1). Catalysed by citrate synthase: gltA (AXF15_09400).
Step 2: Citrate => Isocitrate. Citrate <=> cis-Aconitate + H2O (R01325, EC 4.2.1.3). Catalysed by aconitate hydratase: AXF15_05975. Then: Isocitrate <=> cis-Aconitate + H2O (R01900, EC 4.2.1.3). Catalysed by aconitate hydratase: AXF15_05975. Alternatively: Citrate <=> Isocitrate (R01324, EC 4.2.1.3). Catalysed by aconitate hydratase: AXF15_05975.
Step 3: Isocitrate => 2-Oxoglutarate. Isocitrate + NADP+ <=> Oxalosuccinate + NADPH + H+ (R01899, EC 1.1.1.42). Catalysed by isocitrate dehydrogenase: AXF15_08670. Then: Oxalosuccinate <=> 2-Oxoglutarate + CO2 (R00268, EC 1.1.1.42). Catalysed by isocitrate dehydrogenase: AXF15_08670. Alternatively: Isocitrate + NADP+ <=> 2-Oxoglutarate + CO2 + NADPH + H+ (R00267, EC 1.1.1.42). Catalysed by isocitrate dehydrogenase: AXF15_08670.

## Proline biosynthesis, glutamate => proline (module M00015, complete in this genome)
Step 1: L-Glutamate => L-Glutamyl 5-phosphate. ATP + L-Glutamate <=> ADP + L-Glutamyl 5-phosphate (R00239, EC 2.7.2.11). Catalysed by glutamate 5-kinase: AXF15_06735.
Step 2: L-Glutamyl 5-phosphate => L-Glutamate 5-semialdehyde. L-Glutamate 5-semialdehyde + Orthophosphate + NADP+ <=> L-Glutamyl 5-phosphate + NADPH + H+ (R03313, EC 1.2.1.41). Catalysed by glutamate-5-semialdehyde dehydrogenase: AXF15_06910.
Step 3: L-Glutamate 5-semialdehyde => (S)-1-Pyrroline-5-carboxylate. L-Glutamate 5-semialdehyde <=> (S)-1-Pyrroline-5-carboxylate + H2O (R03314). Non-enzymatic.
Step 4: (S)-1-Pyrroline-5-carboxylate => L-Proline. L-Proline + NADP+ <=> (S)-1-Pyrroline-5-carboxylate + NADPH + H+ (R01251, EC 1.5.1.2). Catalysed by pyrroline-5-carboxylate reductase: AXF15_03715.

## Arginine biosynthesis, ornithine => arginine (module M00844, complete in this genome)
Step 1: Carbamoyl phosphate + L-Ornithine => L-Citrulline. Carbamoyl phosphate + L-Ornithine <=> Orthophosphate + L-Citrulline (R01398, EC 2.1.3.3). Catalysed by ornithine carbamoyltransferase: AXF15_02145.
Step 2: L-Citrulline + L-Aspartate => N-(L-Arginino)succinate. ATP + L-Citrulline + L-Aspartate <=> AMP + Diphosphate + N-(L-Arginino)succinate (R01954, EC 6.3.4.5). Catalysed by argininosuccinate synthase: AXF15_02140.
Step 3: N-(L-Arginino)succinate => L-Arginine + Fumarate. N-(L-Arginino)succinate <=> Fumarate + L-Arginine (R01086, EC 4.3.2.1). Catalysed by argininosuccinate lyase: AXF15_02135.

## Cysteine biosynthesis, serine => cysteine (module M00021, complete in this genome)
Step 1: L-Serine => O-Acetyl-L-serine. L-Serine + Acetyl-CoA <=> O-Acetyl-L-serine + CoA (R00586, EC 2.3.1.30). Catalysed by serine O-acetyltransferase: AXF15_01830, AXF15_07630.
Step 2: O-Acetyl-L-serine + Hydrogen sulfide => L-Cysteine. O-Acetyl-L-serine + Hydrogen sulfide <=> L-Cysteine + Acetate (R00897, EC 2.5.1.47). Catalysed by cysteine synthase: AXF15_07625.

## Lysine biosynthesis, succinyl-DAP pathway, aspartate => lysine (module M00016, partly present)
Step 1: L-Aspartate => 4-Phospho-L-aspartate. ATP + L-Aspartate <=> ADP + 4-Phospho-L-aspartate (R00480, EC 2.7.2.4). Catalysed by aspartate kinase: AXF15_01600, AXF15_08080.
Step 2: 4-Phospho-L-aspartate => L-Aspartate 4-semialdehyde. L-Aspartate 4-semialdehyde + Orthophosphate + NADP+ <=> 4-Phospho-L-aspartate + NADPH + H+ (R02291, EC 1.2.1.11). Catalysed by aspartate-semialdehyde dehydrogenase: AXF15_11920.
Step 3: L-Aspartate 4-semialdehyde => (2S,4S)-4-Hydroxy-2,3,4,5-tetrahydrodipicolinate. L-Aspartate 4-semialdehyde + Pyruvate <=> (2S,4S)-4-Hydroxy-2,3,4,5-tetrahydrodipicolinate + H2O (R10147, EC 4.3.3.7). Catalysed by 4-hydroxy-tetrahydrodipicolinate synthase: AXF15_08665.
Step 4: (2S,4S)-4-Hydroxy-2,3,4,5-tetrahydrodipicolinate => 2,3,4,5-Tetrahydrodipicolinate. 2,3,4,5-Tetrahydrodipicolinate + NAD+ + H2O <=> (2S,4S)-4-Hydroxy-2,3,4,5-tetrahydrodipicolinate + NADH + H+ (R04198, EC 1.17.1.8). Catalysed by 4-hydroxy-tetrahydrodipicolinate reductase: AXF15_12080. Alternatively: 2,3,4,5-Tetrahydrodipicolinate + NADP+ + H2O <=> (2S,4S)-4-Hydroxy-2,3,4,5-tetrahydrodipicolinate + NADPH + H+ (R04199, EC 1.17.1.8). Catalysed by 4-hydroxy-tetrahydrodipicolinate reductase: AXF15_12080.
Step 5: 2,3,4,5-Tetrahydrodipicolinate => N-Succinyl-2-L-amino-6-oxoheptanedioate. Reaction R04365. No gene is listed for this step.
Step 6: N-Succinyl-2-L-amino-6-oxoheptanedioate => N-Succinyl-LL-2,6-diaminoheptanedioate. N-Succinyl-LL-2,6-diaminoheptanedioate + 2-Oxoglutarate <=> N-Succinyl-2-L-amino-6-oxoheptanedioate + L-Glutamate (R04475, EC 2.6.1.17). Catalysed by acetylornithine/N-succinyldiaminopimelate aminotransferase: AXF15_03765.
Step 7: N-Succinyl-LL-2,6-diaminoheptanedioate => LL-2,6-Diaminoheptanedioate. N-Succinyl-LL-2,6-diaminoheptanedioate + H2O <=> Succinate + LL-2,6-Diaminoheptanedioate (R02734, EC 3.5.1.18). Catalysed by succinyl-diaminopimelate desuccinylase: AXF15_05750.
Step 8: LL-2,6-Diaminoheptanedioate => meso-2,6-Diaminoheptanedioate. Reaction R02735. No gene is listed for this step.
Step 9: meso-2,6-Diaminoheptanedioate => L-Lysine. meso-2,6-Diaminoheptanedioate <=> L-Lysine + CO2 (R00451, EC 4.1.1.20). Catalysed by diaminopimelate decarboxylase: AXF15_00265.

## Methionine biosynthesis, aspartate => homoserine => methionine (module M00017, partly present)
Step 1: L-Aspartate => 4-Phospho-L-aspartate. Reaction R00480 (AXF15_01600, AXF15_08080), as in step 1 of module M00016.
Step 2: 4-Phospho-L-aspartate => L-Aspartate 4-semialdehyde. Reaction R02291 (AXF15_11920), as in step 2 of module M00016.
Step 3: L-Aspartate 4-semialdehyde => L-Homoserine. L-Homoserine + NAD+ <=> L-Aspartate 4-semialdehyde + NADH + H+ (R01773, EC 1.1.1.3). Catalysed by homoserine dehydrogenase: AXF15_01945. Alternatively: L-Homoserine + NADP+ <=> L-Aspartate 4-semialdehyde + NADPH + H+ (R01775, EC 1.1.1.3). Catalysed by homoserine dehydrogenase: AXF15_01945.
Step 4: L-Homoserine => O-Succinyl-L-homoserine. Succinyl-CoA + L-Homoserine <=> CoA + O-Succinyl-L-homoserine (R01777, EC 2.3.1.46). Catalysed by homoserine O-acetyltransferase/O-succinyltransferase: metX (AXF15_13015).
Step 5: O-Succinyl-L-homoserine => L-Cystathionine. Reaction R03260. No gene is listed for this step.
Step 6: From the product of step 3: L-Homoserine => O-Phospho-L-homoserine. Reaction R01771. No gene is listed for this step.
Step 7: O-Phospho-L-homoserine => L-Cystathionine. Reaction R13363. No gene is listed for this step.
Step 8: L-Cystathionine => L-Homocysteine. Reaction R01286. No gene is listed for this step.
Step 9: L-Homocysteine => L-Methionine. 5-Methyltetrahydrofolate + L-Homocysteine <=> Tetrahydrofolate + L-Methionine (R00946, EC 2.1.1.13). Catalysed by 5-methyltetrahydrofolate--homocysteine methyltransferase: AXF15_09320. Alternatively: 5-Methyltetrahydropteroyltri-L-glutamate + L-Homocysteine <=> Tetrahydropteroyltri-L-glutamate + L-Methionine (R04405, EC 2.1.1.14). Catalysed by 5-methyltetrahydropteroyltriglutamate--homocysteine methyltransferase: AXF15_06625.

## Histidine biosynthesis, PRPP => histidine (module M00026, partly present)
Step 1: 5-Phospho-alpha-D-ribose 1-diphosphate => 1-(5-Phospho-D-ribosyl)-ATP. 1-(5-Phospho-D-ribosyl)-ATP + Diphosphate <=> ATP + 5-Phospho-alpha-D-ribose 1-diphosphate (R01071, EC 2.4.2.17). Catalysed by ATP phosphoribosyltransferase: AXF15_05070.
Step 2: 1-(5-Phospho-D-ribosyl)-ATP => Phosphoribosyl-AMP. Reaction R04035. No gene is listed for this step.
Step 3: Phosphoribosyl-AMP => 5-(5-Phospho-D-ribosylaminoformimino)-1-(5-phosphoribosyl)-imidazole-4-carboxamide. Phosphoribosyl-AMP + H2O <=> 5-(5-Phospho-D-ribosylaminoformimino)-1-(5-phosphoribosyl)-imidazole-4-carboxamide (R04037, EC 3.5.4.19). Catalysed by phosphoribosyl-AMP cyclohydrolase: AXF15_05065.
Step 4: 5-(5-Phospho-D-ribosylaminoformimino)-1-(5-phosphoribosyl)-imidazole-4-carboxamide <=> N-(5'-Phospho-D-1'-ribulosylformimino)-5-amino-1-(5''-phospho-D-ribosyl)-4-imidazolecarboxamide (R04640, EC 5.3.1.16). Catalysed by phosphoribosylformimino-5-aminoimidazole carboxamide ribotide isomerase: AXF15_12665.
Step 5: N-(5'-Phospho-D-1'-ribulosylformimino)-5-amino-1-(5''-phospho-D-ribosyl)-4-imidazolecarboxamide => D-erythro-1-(Imidazol-4-yl)glycerol 3-phosphate. N-(5'-Phospho-D-1'-ribulosylformimino)-5-amino-1-(5''-phospho-D-ribosyl)-4-imidazolecarboxamide + L-Glutamine <=> D-erythro-1-(Imidazol-4-yl)glycerol 3-phosphate + 1-(5'-Phosphoribosyl)-5-amino-4-imidazolecarboxamide + L-Glutamate (R04558, EC 4.3.2.10). Catalysed by imidazole glycerol-phosphate synthase subunit HisF: AXF15_10570; imidazole glycerol-phosphate synthase subunit HisH: AXF15_10575.
Step 6: D-erythro-1-(Imidazol-4-yl)glycerol 3-phosphate => 3-(Imidazol-4-yl)-2-oxopropyl phosphate. D-erythro-1-(Imidazol-4-yl)glycerol 3-phosphate <=> 3-(Imidazol-4-yl)-2-oxopropyl phosphate + H2O (R03457, EC 4.2.1.19). Catalysed by imidazoleglycerol-phosphate dehydratase: AXF15_12675.
Step 7: 3-(Imidazol-4-yl)-2-oxopropyl phosphate => L-Histidinol phosphate. L-Histidinol phosphate + 2-Oxoglutarate <=> 3-(Imidazol-4-yl)-2-oxopropyl phosphate + L-Glutamate (R03243, EC 2.6.1.9). Catalysed by histidinol-phosphate aminotransferase: AXF15_12970.
Step 8: L-Histidinol phosphate => L-Histidinol. Reaction R03013. No gene is listed for this step.
Step 9: L-Histidinol => L-Histidinal. Reaction R03012. No gene is listed for this step.
Step 10: L-Histidinal => L-Histidine. Reaction R01163. No gene is listed for this step.

## Isoleucine biosynthesis, pyruvate => 2-oxobutanoate (module M00535, partly present)
Step 1: Pyruvate => (R)-2-Methylmalate. Reaction R07399. No gene is listed for this step.
Step 2: (R)-2-Methylmalate => 2-Methylmaleate. (R)-2-Methylmalate <=> 2-Methylmaleate + H2O (R03896, EC 4.2.1.35). Catalysed by 3-isopropylmalate/(R)-2-methylmalate dehydratase large subunit: AXF15_11875; 3-isopropylmalate/(R)-2-methylmalate dehydratase small subunit: leuD (AXF15_11870).
Step 3: 2-Methylmaleate => D-erythro-3-Methylmalate. 2-Methylmaleate + H2O <=> D-erythro-3-Methylmalate (R03898, EC 4.2.1.35). Catalysed by 3-isopropylmalate/(R)-2-methylmalate dehydratase large subunit: AXF15_11875; 3-isopropylmalate/(R)-2-methylmalate dehydratase small subunit: leuD.
Step 4: D-erythro-3-Methylmalate => 2-Oxobutanoate. 2-Oxobutanoate + CO2 + NADH + H+ <=> D-erythro-3-Methylmalate + NAD+ (R00994, EC 1.1.1.85). Catalysed by 3-isopropylmalate dehydrogenase: AXF15_11865.

## Formaldehyde assimilation, ribulose monophosphate pathway (module M00345, partly present)
Step 1: D-Ribulose 5-phosphate + Formaldehyde <=> D-arabino-Hex-3-ulose 6-phosphate. Reaction R05338. No gene is listed for this step.
Step 2: D-arabino-Hex-3-ulose 6-phosphate <=> D-Fructose 6-phosphate. Reaction R05339. No gene is listed for this step.
Step 3: D-Fructose 6-phosphate <=> D-Fructose 1,6-bisphosphate. ATP + D-Fructose 6-phosphate <=> ADP + D-Fructose 1,6-bisphosphate (R00756, EC 2.7.1.11). Catalysed by 6-phosphofructokinase 1: AXF15_12590; ATP-dependent phosphofructokinase / diphosphate-dependent phosphofructokinase: AXF15_13030.
Step 4: D-Fructose 1,6-bisphosphate <=> D-Glyceraldehyde 3-phosphate. D-Fructose 1,6-bisphosphate <=> Glycerone phosphate + D-Glyceraldehyde 3-phosphate (R01068, EC 4.1.2.13). Catalysed by fructose-bisphosphate aldolase, class II: AXF15_05170; fructose-bisphosphate aldolase, class I: AXF15_03895; fructose-bisphosphate aldolase / 2-amino-3,7-dideoxy-D-threo-hept-6-ulosonate synthase: AXF15_05895.

## Further reactions
2,3,4,5-Tetrahydrodipicolinate => LL-2,6-Diaminoheptanedioate. LL-2,6-Diaminoheptanedioate + 2-Oxoglutarate <=> 2,3,4,5-Tetrahydrodipicolinate + L-Glutamate + H2O (R07613, EC 2.6.1.83). Catalysed by LL-diaminopimelate aminotransferase: AXF15_09665.
Shikimate => Shikimate 3-phosphate. ATP + Shikimate <=> ADP + Shikimate 3-phosphate (R02412, EC 2.7.1.71). Catalysed by shikimate kinase: AXF15_06845, AXF15_07065.
Shikimate 3-phosphate => 5-O-(1-Carboxyvinyl)-3-phosphoshikimate. Phosphoenolpyruvate + Shikimate 3-phosphate <=> Orthophosphate + 5-O-(1-Carboxyvinyl)-3-phosphoshikimate (R03460, EC 2.5.1.19). Catalysed by 3-phosphoshikimate 1-carboxyvinyltransferase: AXF15_05880.
5-O-(1-Carboxyvinyl)-3-phosphoshikimate => Chorismate. 5-O-(1-Carboxyvinyl)-3-phosphoshikimate <=> Chorismate + Orthophosphate (R01714, EC 4.2.3.5). Catalysed by chorismate synthase: AXF15_05720.
L-Methionine => S-Adenosyl-L-methionine. Orthophosphate + Diphosphate + S-Adenosyl-L-methionine <=> ATP + L-Methionine + H2O (R00177, EC 2.5.1.6). Catalysed by S-adenosylmethionine synthetase: AXF15_12285.
N-(5-Phospho-D-ribosyl)anthranilate <=> 1-(2-Carboxyphenylamino)-1-deoxy-D-ribulose 5-phosphate (R03509, EC 5.3.1.24). Catalysed by phosphoribosylanthranilate isomerase: AXF15_03080.
Indoleglycerol phosphate => L-Tryptophan. L-Serine + Indoleglycerol phosphate <=> L-Tryptophan + D-Glyceraldehyde 3-phosphate + H2O (R02722, EC 4.2.1.20). Catalysed by tryptophan synthase beta chain: AXF15_10765.
O-Phospho-L-homoserine => L-Threonine. O-Phospho-L-homoserine + H2O <=> L-Threonine + Orthophosphate (R01466, EC 4.2.3.1). Catalysed by threonine synthase: AXF15_02010.
O-Phospho-L-serine => L-Serine. O-Phospho-L-serine + H2O <=> L-Serine + Orthophosphate (R00582, EC 3.1.3.3). Catalysed by phosphoserine phosphatase: AXF15_03045.
Phenylpyruvate => L-Phenylalanine. L-Phenylalanine + 2-Oxoglutarate <=> Phenylpyruvate + L-Glutamate (R00694, EC 2.6.1.1, 2.6.1.9). Catalysed by aspartate aminotransferase: AXF15_03010; histidinol-phosphate aminotransferase: AXF15_12970; aspartate aminotransferase: AXF15_02480.
Prephenate => 3-(4-Hydroxyphenyl)pyruvate. Prephenate + NAD+ <=> 3-(4-Hydroxyphenyl)pyruvate + CO2 + NADH + H+ (R01728, EC 1.3.1.12). Catalysed by prephenate dehydrogenase: AXF15_05875.
3-(4-Hydroxyphenyl)pyruvate => L-Tyrosine. L-Tyrosine + 2-Oxoglutarate <=> 3-(4-Hydroxyphenyl)pyruvate + L-Glutamate (R00734, EC 2.6.1.1, 2.6.1.9). Catalysed by aspartate aminotransferase: AXF15_03010; histidinol-phosphate aminotransferase: AXF15_12970; aspartate aminotransferase: AXF15_02480.
D-Ribose 5-phosphate => 5-Phospho-alpha-D-ribose 1-diphosphate. ATP + D-Ribose 5-phosphate <=> AMP + 5-Phospho-alpha-D-ribose 1-diphosphate (R01049, EC 2.7.6.1). Catalysed by ribose-phosphate pyrophosphokinase: AXF15_08000.
Pyruvate => Oxaloacetate. ATP + Pyruvate + HCO3- <=> ADP + Orthophosphate + Oxaloacetate (R00344, EC 6.4.1.1). Catalysed by pyruvate carboxylase: AXF15_07575.
3-Methyl-2-oxobutanoic acid => alpha-Isopropylmalate. alpha-Isopropylmalate + CoA <=> Acetyl-CoA + 3-Methyl-2-oxobutanoic acid + H2O (R01213, EC 2.3.3.13). Catalysed by 2-isopropylmalate synthase: AXF15_05690, AXF15_11880.
alpha-Isopropylmalate => (2R,3S)-3-Isopropylmalate. (2R,3S)-3-Isopropylmalate <=> alpha-Isopropylmalate (R10170, EC 4.2.1.33). Catalysed by 3-isopropylmalate/(R)-2-methylmalate dehydratase large subunit: AXF15_11875; 3-isopropylmalate/(R)-2-methylmalate dehydratase small subunit: leuD.
(2R,3S)-3-Isopropylmalate => 4-Methyl-2-oxopentanoate. (2R,3S)-3-Isopropylmalate + NAD+ <=> 4-Methyl-2-oxopentanoate + CO2 + NADH + H+ (R10052, EC 1.1.1.85). Catalysed by 3-isopropylmalate dehydrogenase: AXF15_11865.
L-Aspartate <=> Oxaloacetate. L-Aspartate + 2-Oxoglutarate <=> Oxaloacetate + L-Glutamate (R00355, EC 2.6.1.1). Catalysed by aspartate aminotransferase: AXF15_03010; aspartate aminotransferase: AXF15_02480.
L-Aspartate => L-Asparagine. ATP + L-Aspartate + L-Glutamine + H2O <=> AMP + Diphosphate + L-Asparagine + L-Glutamate (R00578, EC 6.3.5.4). Catalysed by asparagine synthase (glutamine-hydrolysing): AXF15_00575, AXF15_02605, AXF15_06215.
L-Glutamate => L-Glutamine. ATP + L-Glutamate + Ammonia <=> ADP + Orthophosphate + L-Glutamine (R00253, EC 6.3.1.2). Catalysed by glutamine synthetase: AXF15_11955.
L-Glutamine => L-Glutamate. 2 L-Glutamate + NADP+ <=> L-Glutamine + 2-Oxoglutarate + NADPH + H+ (R00114, EC 1.4.1.13). Catalysed by glutamate synthase (NADPH) small chain: AXF15_03435.
Glycine <=> L-Serine. 5,10-Methylenetetrahydrofolate + Glycine + H2O <=> Tetrahydrofolate + L-Serine (R00945, EC 2.1.2.1). Catalysed by glycine hydroxymethyltransferase: glyA (AXF15_06365).
2-Oxoglutarate <=> L-Glutamate. L-Alanine + 2-Oxoglutarate <=> Pyruvate + L-Glutamate (R00258, EC 2.6.1.2). Catalysed by alanine-synthesizing transaminase: AXF15_11740.
(S)-1-Pyrroline-5-carboxylate => L-Proline. L-Proline + NAD+ <=> (S)-1-Pyrroline-5-carboxylate + NADH + H+ (R01248, EC 1.5.1.2). Catalysed by pyrroline-5-carboxylate reductase: AXF15_03715.
O-Phospho-L-serine => L-Cysteine. O-Phospho-L-serine + Hydrogen sulfide <=> L-Cysteine + Orthophosphate (R07274, EC 2.5.1.47). Catalysed by cysteine synthase: AXF15_07625.
L-Leucine <=> 4-Methyl-2-oxopentanoate. L-Leucine + 2-Oxoglutarate <=> 4-Methyl-2-oxopentanoate + L-Glutamate (R01090, EC 2.6.1.42). Catalysed by branched-chain amino acid aminotransferase: AXF15_09075, AXF15_11915.

## Modules complete in this genome
Valine/isoleucine biosynthesis, pyruvate => valine / 2-oxobutanoate => isoleucine (M00019)
Cysteine biosynthesis, serine => cysteine (M00021)
Ornithine biosynthesis, glutamate => ornithine (M00028)
Citrate cycle, first carbon oxidation, oxaloacetate => 2-oxoglutarate (M00010)
Glycolysis, core module involving three-carbon compounds (M00002)
PRPP biosynthesis, ribose-5P => PRPP (M00005)
Pentose phosphate pathway, non-oxidative phase, fructose-6P => ribose-5P (M00007)
Proline biosynthesis, glutamate => proline (M00015)
Leucine biosynthesis, 2-oxoisovalerate => 2-oxoisocaproate (M00432)
Arginine biosynthesis, ornithine => arginine (M00844)
